Pathway: Metabolic pathways - Coxiella mudrowiae (part 4 of 4)
KEGG pathway cey01100
Organism: Coxiella mudrowiae (Prokaryotes > Bacteria > other Gammaproteobacteria > Coxiella)
Derived from the reference map by orthology, which does not show that the pathway is active here.

## Further reactions
  IMP <=> Hypoxanthine. IMP + Diphosphate <=> Hypoxanthine + 5-Phospho-alpha-D-ribose 1-diphosphate (R01132, EC 2.4.2.8). Catalysed by hypoxanthine phosphoribosyltransferase: CleRT_08780.
  Dimethylallyl diphosphate <=> tRNA containing 6-isopentenyladenosine. Dimethylallyl diphosphate + tRNA adenine <=> Diphosphate + tRNA containing 6-isopentenyladenosine (R01122, EC 2.5.1.75). Catalysed by tRNA dimethylallyltransferase: miaA (CleRT_08840).
  3-Methyl-2-oxobutanoic acid <=> L-Valine. L-Valine + H2O + NAD+ <=> 3-Methyl-2-oxobutanoic acid + Ammonia + NADH + H+ (R01434, EC 1.4.1.9). Catalysed by leucine dehydrogenase: CleRT_04440, CleRT_05880.
  3-Methyl-2-oxobutanoic acid <=> [Dihydrolipoyllysine-residue (2-methylpropanoyl)transferase] S-(2-methylpropanoyl)dihydrolipoyllysine. 3-Methyl-2-oxobutanoic acid + Enzyme N6-(lipoyl)lysine <=> [Dihydrolipoyllysine-residue (2-methylpropanoyl)transferase] S-(2-methylpropanoyl)dihydrolipoyllysine + CO2 (R01701, EC 1.2.4.4). Catalysed by 2-oxoisovalerate dehydrogenase E1 component subunit alpha: CleRT_04430, CleRT_05870; 2-oxoisovalerate dehydrogenase E1 component subunit beta: CleRT_04420, CleRT_05860.
  2-Oxobutanoate <=> 2-(alpha-Hydroxypropyl)thiamine diphosphate. 2-Oxobutanoate + Thiamin diphosphate <=> 2-(alpha-Hydroxypropyl)thiamine diphosphate + CO2 (R10996, EC 1.2.4.4). Catalysed by 2-oxoisovalerate dehydrogenase E1 component subunit alpha: CleRT_04430, CleRT_05870; 2-oxoisovalerate dehydrogenase E1 component subunit beta: CleRT_04420, CleRT_05860.
  2-(alpha-Hydroxypropyl)thiamine diphosphate <=> Enzyme N6-(S-propyldihydrolipoyl)lysine. 2-(alpha-Hydroxypropyl)thiamine diphosphate + Enzyme N6-(lipoyl)lysine <=> Enzyme N6-(S-propyldihydrolipoyl)lysine + Thiamin diphosphate (R10997, EC 1.2.4.4). Catalysed by 2-oxoisovalerate dehydrogenase E1 component subunit alpha: CleRT_04430, CleRT_05870; 2-oxoisovalerate dehydrogenase E1 component subunit beta: CleRT_04420, CleRT_05860.
  (S)-3-Methyl-2-oxopentanoic acid <=> L-Isoleucine. L-Isoleucine + NAD+ + H2O <=> (S)-3-Methyl-2-oxopentanoic acid + Ammonia + NADH + H+ (R02196, EC 1.4.1.9). Catalysed by leucine dehydrogenase: CleRT_04440, CleRT_05880.
  (S)-3-Methyl-2-oxopentanoic acid <=> [Dihydrolipoyllysine-residue (2-methylpropanoyl)transferase] S-(2-methylbutanoyl)dihydrolipoyllysine. (S)-3-Methyl-2-oxopentanoic acid + Enzyme N6-(lipoyl)lysine <=> [Dihydrolipoyllysine-residue (2-methylpropanoyl)transferase] S-(2-methylbutanoyl)dihydrolipoyllysine + CO2 (R04225, EC 1.2.4.4). Catalysed by 2-oxoisovalerate dehydrogenase E1 component subunit alpha: CleRT_04430, CleRT_05870; 2-oxoisovalerate dehydrogenase E1 component subunit beta: CleRT_04420, CleRT_05860.
  (S)-2-Methylbutanoyl-CoA <=> [Dihydrolipoyllysine-residue (2-methylpropanoyl)transferase] S-(2-methylbutanoyl)dihydrolipoyllysine. (S)-2-Methylbutanoyl-CoA + Enzyme N6-(dihydrolipoyl)lysine <=> CoA + [Dihydrolipoyllysine-residue (2-methylpropanoyl)transferase] S-(2-methylbutanoyl)dihydrolipoyllysine (R03174, EC 2.3.1.168). Catalysed by 2-oxoisovalerate dehydrogenase E2 component (dihydrolipoyl transacylase): pdhC.
  D-Fructose 1-phosphate <=> Glycerone phosphate. D-Fructose 1-phosphate <=> Glycerone phosphate + D-Glyceraldehyde (R02568, EC 4.1.2.13). Catalysed by fructose-bisphosphate aldolase, class II: fbaA.
  CMP <=> Cytidine. CMP + H2O <=> Cytidine + Orthophosphate (R00511, EC 3.1.3.5). Catalysed by 5'-nucleotidase: CleRT_08090; 5'/3'-nucleotidase: surE.
  CDP <=> CMP. ATP + CMP <=> ADP + CDP (R00512, EC 2.7.4.25). Catalysed by CMP/dCMP kinase: cmk (CleRT_07470).
  dCTP <=> dUTP. dCTP + H2O <=> dUTP + Ammonia (R02325, EC 3.5.4.13). Catalysed by dCTP deaminase: dcd (CleRT_02200).
  dUDP <=> dUMP. ATP + dUMP <=> ADP + dUDP (R02098, EC 2.7.4.9). Catalysed by dTMP kinase: tmk.
  L-Serine <=> Dehydroalanine. L-Serine <=> Dehydroalanine + H2O (R00590, EC 4.3.1.17). Catalysed by L-serine dehydratase: sda.
  L-Serine <=> 5,10-Methylenetetrahydromethanopterin. L-Serine + 5,6,7,8-Tetrahydromethanopterin <=> 5,10-Methylenetetrahydromethanopterin + Glycine + H2O (R09099, EC 2.1.2.1). Catalysed by glycine hydroxymethyltransferase: glyA.
  Heme <=> Heme O. Heme + H2O + trans,trans-Farnesyl diphosphate <=> Heme O + Diphosphate (R07411, EC 2.5.1.141). Catalysed by heme o synthase: cyoE (CleRT_09860).
  Hydroxyproline <=> L-1-Pyrroline-3-hydroxy-5-carboxylate. Hydroxyproline + NAD+ <=> L-1-Pyrroline-3-hydroxy-5-carboxylate + NADH + H+ (R03291, EC 1.5.1.2). Catalysed by pyrroline-5-carboxylate reductase: proC.
  Hydroxyproline <=> L-1-Pyrroline-3-hydroxy-5-carboxylate. Hydroxyproline + NADP+ <=> L-1-Pyrroline-3-hydroxy-5-carboxylate + NADPH + H+ (R03293, EC 1.5.1.2). Catalysed by pyrroline-5-carboxylate reductase: proC.
  alpha-D-Ribose 1-phosphate <=> D-Ribose 5-phosphate (R01057, EC 5.4.2.2). Catalysed by phosphomannomutase / phosphoglucomutase: CleRT_13060.
  UMP <=> Uridine. UMP + H2O <=> Uridine + Orthophosphate (R00963, EC 3.1.3.5). Catalysed by 5'-nucleotidase: CleRT_08090; 5'/3'-nucleotidase: surE.
  Thiamin diphosphate <=> Thiamin triphosphate. Thiamin diphosphate + ADP <=> Thiamin triphosphate + AMP (R11319, EC 2.7.4.3). Catalysed by adenylate kinase: adk.
  Inositol 1-phosphate <=> myo-Inositol. Inositol 1-phosphate + H2O <=> myo-Inositol + Orthophosphate (R01185, EC 3.1.3.25). Catalysed by myo-inositol-1(or 4)-monophosphatase: suhB.
  Menaquinone <=> Menaquinol. Menaquinone + H+ + NADH <=> Menaquinol + NAD+ (R02964, EC 1.6.5.2). Catalysed by NAD(P)H dehydrogenase (quinone): wrbA (CleRT_02810).
  2-Polyprenyl-6-methoxyphenol <=> 2-Polyprenyl-6-methoxy-1,4-benzoquinone. 2-Polyprenyl-6-methoxyphenol + Oxygen <=> 2-Polyprenyl-6-methoxy-1,4-benzoquinone + H2O (R08773, EC 1.14.13.-). Catalysed by 2-octaprenyl-6-methoxyphenol hydroxylase: visC.
  2-Polyprenyl-6-methoxy-1,4-benzoquinone <=> 2-Polyprenyl-3-methyl-6-methoxy-1,4-benzoquinone. 2-Polyprenyl-6-methoxy-1,4-benzoquinone + S-Adenosyl-L-methionine <=> 2-Polyprenyl-3-methyl-6-methoxy-1,4-benzoquinone + S-Adenosyl-L-homocysteine (R08774). Catalysed by demethylmenaquinone methyltransferase / 2-methoxy-6-polyprenyl-1,4-benzoquinol methylase: ubiE.
  2-Polyprenyl-3-methyl-6-methoxy-1,4-benzoquinone <=> 2-Polyprenyl-3-methyl-5-hydroxy-6-methoxy-1,4-benzoquinone. 2-Polyprenyl-3-methyl-6-methoxy-1,4-benzoquinone + Reduced acceptor + Oxygen <=> 2-Polyprenyl-3-methyl-5-hydroxy-6-methoxy-1,4-benzoquinone + Acceptor + H2O (R08775, EC 1.14.13.-). Catalysed by 3-demethoxyubiquinol 3-hydroxylase: coq7.
  Links Ubiquinol and Ubiquinone. 2 Ubiquinol + Oxygen + 8 H+ <=> 2 Ubiquinone + 2 H2O + 8 H+ (R11335, EC 7.1.1.3). Catalysed by cytochrome o ubiquinol oxidase subunit II: cyoA (CleRT_09590); cytochrome o ubiquinol oxidase subunit I: cyoB (CleRT_09580).
  meso-2,6-Diaminoheptanedioate <=> UDP-N-acetylmuramoyl-L-alanyl-gamma-D-glutamyl-meso-2,6-diaminopimelate. ATP + UDP-N-acetylmuramoyl-L-alanyl-D-glutamate + meso-2,6-Diaminoheptanedioate <=> ADP + Orthophosphate + UDP-N-acetylmuramoyl-L-alanyl-gamma-D-glutamyl-meso-2,6-diaminopimelate (R02788, EC 6.3.2.13). Catalysed by UDP-N-acetylmuramoyl-L-alanyl-D-glutamate--2,6-diaminopimelate ligase: murE (CleRT_14340).
  UDP-N-acetylmuramoyl-L-alanyl-gamma-D-glutamyl-meso-2,6-diaminopimelate <=> UDP-N-acetylmuramoyl-L-alanyl-D-glutamyl-6-carboxy-L-lysyl-D-alanyl-D-alanine. ATP + UDP-N-acetylmuramoyl-L-alanyl-gamma-D-glutamyl-meso-2,6-diaminopimelate + D-Alanyl-D-alanine <=> ADP + Orthophosphate + UDP-N-acetylmuramoyl-L-alanyl-D-glutamyl-6-carboxy-L-lysyl-D-alanyl-D-alanine (R04617, EC 6.3.2.10). Catalysed by UDP-N-acetylmuramoyl-tripeptide--D-alanyl-D-alanine ligase: murF (CleRT_14330).
  UDP-N-acetylmuramoyl-L-alanyl-D-glutamyl-6-carboxy-L-lysyl-D-alanyl-D-alanine <=> Undecaprenyl-diphospho-N-acetylmuramoyl-L-alanyl-D-glutamyl-meso-2,6-diaminopimeloyl-D-alanyl-D-alanine. UDP-N-acetylmuramoyl-L-alanyl-D-glutamyl-6-carboxy-L-lysyl-D-alanyl-D-alanine + di-trans,poly-cis-Undecaprenyl phosphate <=> UMP + Undecaprenyl-diphospho-N-acetylmuramoyl-L-alanyl-D-glutamyl-meso-2,6-diaminopimeloyl-D-alanyl-D-alanine (R05630, EC 2.7.8.13). Catalysed by phospho-N-acetylmuramoyl-pentapeptide-transferase: mraY (CleRT_14320).
  Undecaprenyl-diphospho-N-acetylmuramoyl-L-alanyl-D-glutamyl-meso-2,6-diaminopimeloyl-D-alanyl-D-alanine <=> Undecaprenyl-diphospho-N-acetylmuramoyl-(N-acetylglucosamine)-L-alanyl-D-glutamyl-meso-2,6-diaminopimeloyl-D-alanyl-D-alanine. Undecaprenyl-diphospho-N-acetylmuramoyl-L-alanyl-D-glutamyl-meso-2,6-diaminopimeloyl-D-alanyl-D-alanine + UDP-N-acetyl-alpha-D-glucosamine <=> Undecaprenyl-diphospho-N-acetylmuramoyl-(N-acetylglucosamine)-L-alanyl-D-glutamyl-meso-2,6-diaminopimeloyl-D-alanyl-D-alanine + UDP (R05032, EC 2.4.1.227). Catalysed by UDP-N-acetylglucosamine--N-acetylmuramyl-(pentapeptide) pyrophosphoryl-undecaprenol N-acetylglucosamine transferase: murG (CleRT_14290).
  Nicotinate D-ribonucleotide <=> Nicotinate. Nicotinate D-ribonucleotide + Diphosphate + ADP + Orthophosphate <=> Nicotinate + 5-Phospho-alpha-D-ribose 1-diphosphate + ATP + H2O + H+ (R01724, EC 6.3.4.21). Catalysed by nicotinate phosphoribosyltransferase: CleRT_09470.
  Nicotinate D-ribonucleotide <=> Nicotinate D-ribonucleoside. Nicotinate D-ribonucleotide + H2O <=> Nicotinate D-ribonucleoside + Orthophosphate (R03346, EC 3.1.3.5). Catalysed by 5'-nucleotidase: CleRT_08090; 5'/3'-nucleotidase: surE.
  Nicotinate D-ribonucleoside <=> Nicotinate. Nicotinate D-ribonucleoside + Orthophosphate <=> Nicotinate + alpha-D-Ribose 1-phosphate + H+ (R02295, EC 2.4.2.1). Catalysed by purine-nucleoside phosphorylase: xapA.
  NAD+ <=> NADP+. ATP + NAD+ <=> ADP + NADP+ (R00104, EC 2.7.1.23). Catalysed by NAD+ kinase: ppnK (CleRT_11860).
  dGDP <=> dGTP. dGTP + Pyruvate <=> dGDP + Phosphoenolpyruvate (R01858, EC 2.7.1.40). Catalysed by pyruvate kinase: pyk.
  dGDP <=> dGMP. ATP + dGMP <=> ADP + dGDP (R02090, EC 2.7.4.8). Catalysed by guanylate kinase: gmk.
  dCDP <=> dCMP. ATP + dCMP <=> ADP + dCDP (R01665, EC 2.7.4.25). Catalysed by CMP/dCMP kinase: cmk.
  4-Methyl-2-oxopentanoate <=> L-Leucine. L-Leucine + H2O + NAD+ <=> 4-Methyl-2-oxopentanoate + Ammonia + NADH + H+ (R01088, EC 1.4.1.9). Catalysed by leucine dehydrogenase: CleRT_04440, CleRT_05880.
  Links Enzyme N6-(lipoyl)lysine + 4-Methyl-2-oxopentanoate and [Dihydrolipoyllysine-residue (2-methylpropanoyl)transferase] S-(3-methylbutanoyl)dihydrolipoyllysine. 4-Methyl-2-oxopentanoate + Enzyme N6-(lipoyl)lysine <=> [Dihydrolipoyllysine-residue (2-methylpropanoyl)transferase] S-(3-methylbutanoyl)dihydrolipoyllysine + CO2 (R01702, EC 1.2.4.4). Catalysed by 2-oxoisovalerate dehydrogenase E1 component subunit alpha: CleRT_04430, CleRT_05870; 2-oxoisovalerate dehydrogenase E1 component subunit beta: CleRT_04420, CleRT_05860.
  L-Alanine <=> Pyruvate. L-Alanine + NAD+ + H2O <=> Pyruvate + Ammonia + NADH + H+ (R00396, EC 1.4.1.1). Catalysed by alanine dehydrogenase: ald (CleRT_09020).
  L-Alanine <=> D-Alanine (R00401, EC 5.1.1.1). Catalysed by alanine racemase: alr (CleRT_10440).
  Pyridoxal phosphate <=> Pyridoxamine phosphate. Pyridoxamine phosphate + H2O + Oxygen <=> Pyridoxal phosphate + Ammonia + Hydrogen peroxide (R00277, EC 1.4.3.5). Catalysed by pyridoxamine 5'-phosphate oxidase: pdxH.
  Thymidine <=> dTMP. dTMP + H2O <=> Thymidine + Orthophosphate (R01569, EC 3.1.3.5). Catalysed by 5'-nucleotidase: CleRT_08090; 5'/3'-nucleotidase: surE.
  7,8-Diaminononanoate <=> 8-Amino-7-(carboxyamino)nonanoate. 7,8-Diaminononanoate + CO2 <=> 8-Amino-7-(carboxyamino)nonanoate (R12933, EC 6.3.3.3). Catalysed by dethiobiotin synthetase: bioD.
  S-Adenosyl-L-homocysteine <=> S-Inosyl-L-homocysteine. S-Adenosyl-L-homocysteine + H2O <=> S-Inosyl-L-homocysteine + Ammonia (R00193, EC 3.5.4.28). Catalysed by 5-methylthioadenosine/S-adenosylhomocysteine deaminase: mtaD.
  Tetrahydrobiopterin <=> 7,8-Dihydrobiopterin. Tetrahydrobiopterin + NADP+ <=> 7,8-Dihydrobiopterin + NADPH + H+ (R11765, EC 1.5.1.3). Catalysed by dihydrofolate reductase: folA.
  L-Ornithine <=> L-Proline. L-Ornithine <=> L-Proline + Ammonia (R00671, EC 4.3.1.12). Catalysed by ornithine cyclodeaminase: arcB (CleRT_01960).
  D-Tagatose 6-phosphate <=> D-Tagatose 1,6-bisphosphate. D-Tagatose 6-phosphate + ATP <=> D-Tagatose 1,6-bisphosphate + ADP (R03236, EC 2.7.1.11). Catalysed by ATP-dependent phosphofructokinase / diphosphate-dependent phosphofructokinase: CleRT_11730.
  myo-Inositol 4-phosphate <=> myo-Inositol. myo-Inositol 4-phosphate + H2O <=> myo-Inositol + Orthophosphate (R01186, EC 3.1.3.25). Catalysed by myo-inositol-1(or 4)-monophosphatase: suhB.
  N1-(3-Aminopropyl)agmatine <=> Spermidine. N1-(3-Aminopropyl)agmatine + H2O <=> Spermidine + Urea (R10347, EC 3.5.3.24). Catalysed by N1-aminopropylagmatine ureohydrolase: CleRT_04840, CleRT_06280.
  L-Glutamate 5-semialdehyde <=> L-Glutamate. L-Glutamate 5-semialdehyde + NAD+ + H2O <=> L-Glutamate + NADH + H+ (R00245, EC 1.2.1.88). Catalysed by RHH-type transcriptional regulator, proline utilization regulon repressor / proline dehydrogenase / delta 1-pyrroline-5-carboxylate dehydrogenase: putA.
  3'-Phosphoadenylyl sulfate <=> Adenylyl sulfate. 3'-Phosphoadenylyl sulfate + H2O <=> Adenylyl sulfate + Orthophosphate (R00508, EC 3.1.3.7). Catalysed by 3'(2'), 5'-bisphosphate nucleotidase: cysQ (CleRT_08040).
  sn-Glycerol 3-phosphate <=> Glycerone phosphate. sn-Glycerol 3-phosphate + NAD+ <=> Glycerone phosphate + NADH + H+ (R00842, EC 1.1.1.94). Catalysed by glycerol-3-phosphate dehydrogenase (NAD(P)+): gpsA (CleRT_03130).
  sn-Glycerol 3-phosphate <=> Glycerone phosphate. sn-Glycerol 3-phosphate + NADP+ <=> Glycerone phosphate + NADPH + H+ (R00844, EC 1.1.1.94). Catalysed by glycerol-3-phosphate dehydrogenase (NAD(P)+): gpsA.
  sn-Glycerol 3-phosphate <=> 1-Acyl-sn-glycerol 3-phosphate. Acyl phosphate + sn-Glycerol 3-phosphate <=> 1-Acyl-sn-glycerol 3-phosphate + Orthophosphate (R12241, EC 2.3.1.275). Catalysed by acyl phosphate:glycerol-3-phosphate acyltransferase: plsY (CleRT_08070).
  CDP-diacylglycerol <=> Phosphatidylglycerophosphate. CDP-diacylglycerol + sn-Glycerol 3-phosphate <=> CMP + Phosphatidylglycerophosphate (R01801, EC 2.7.8.5). Catalysed by CDP-diacylglycerol---glycerol-3-phosphate 3-phosphatidyltransferase: pgsA (CleRT_08380).
  Phosphatidylglycerophosphate <=> Phosphatidylglycerol. Phosphatidylglycerophosphate + H2O <=> Phosphatidylglycerol + Orthophosphate (R02029, EC 3.1.3.27). Catalysed by phosphatidylglycerophosphatase A: pgpA (CleRT_03910).
  Cardiolipin <=> Phosphatidylglycerol. 2 Phosphatidylglycerol <=> Cardiolipin + Glycerol (R07390, EC 2.7.8.-). Catalysed by cardiolipin synthase A/B: CleRT_14610.
  D-Glucose 6-phosphate <=> D-Fructose 6-phosphate (R00771, EC 5.3.1.9). Catalysed by glucose-6-phosphate isomerase: pgi.
  Cys-Gly <=> Glycine + L-Cysteine. Cys-Gly + H2O <=> L-Cysteine + Glycine (R00899, EC 3.4.11.2). Catalysed by aminopeptidase N: pepN (CleRT_12710).
  R-S-Cysteinylglycine <=> S-Substituted L-cysteine. R-S-Cysteinylglycine + H2O <=> S-Substituted L-cysteine + Glycine (R04951, EC 3.4.11.2). Catalysed by aminopeptidase N: pepN.
  4-Hydroxy-2-oxoglutarate <=> Glyoxylate. 4-Hydroxy-2-oxoglutarate <=> Pyruvate + Glyoxylate (R00470, EC 4.1.3.42). Catalysed by 2-dehydro-3-deoxyphosphogluconate aldolase / (4S)-4-hydroxy-2-oxoglutarate aldolase: eda.
  L-Asparagine <=> L-Aspartate. ATP + L-Aspartate + L-Glutamine + H2O <=> AMP + Diphosphate + L-Asparagine + L-Glutamate (R00578, EC 6.3.5.4). Catalysed by asparagine synthase (glutamine-hydrolysing): CleRT_04590, CleRT_06030, asnB1 (CleRT_10680), CleRT_10760.
  ITP <=> IMP. ITP + H2O <=> IMP + Diphosphate (R00720, EC 3.6.1.66). Catalysed by XTP/dITP diphosphohydrolase: CleRT_15020.
  ITP <=> IDP. ATP + IDP <=> ADP + ITP (R00722, EC 2.7.4.6). Catalysed by nucleoside-diphosphate kinase: ndk.
  ADP-ribose <=> D-Ribose 5-phosphate. ADP-ribose + H2O <=> AMP + D-Ribose 5-phosphate (R01054, EC 3.6.1.-). Catalysed by ADP compounds hydrolase: CleRT_08030.
  Deoxycytidine <=> dCMP. dCMP + H2O <=> Deoxycytidine + Orthophosphate (R01664, EC 3.1.3.5). Catalysed by 5'-nucleotidase: CleRT_08090; 5'/3'-nucleotidase: surE.
  Pyridoxal <=> Pyridoxamine. Pyridoxamine + H2O + Oxygen <=> Pyridoxal + Ammonia + Hydrogen peroxide (R01710, EC 1.4.3.5). Catalysed by pyridoxamine 5'-phosphate oxidase: pdxH.
  Pyridoxal <=> Pyridoxine. Pyridoxine + Oxygen <=> Pyridoxal + Hydrogen peroxide (R01711, EC 1.4.3.5). Catalysed by pyridoxamine 5'-phosphate oxidase: pdxH.
  Nicotinamide-beta-riboside <=> Nicotinamide. Nicotinamide-beta-riboside + Orthophosphate <=> Nicotinamide + alpha-D-Ribose 1-phosphate (R02294, EC 2.4.2.1). Catalysed by purine-nucleoside phosphorylase: xapA.
  Nicotinamide-beta-riboside <=> Nicotinamide D-ribonucleotide. Nicotinamide D-ribonucleotide + H2O <=> Nicotinamide-beta-riboside + Orthophosphate (R02323, EC 3.1.3.5). Catalysed by 5'-nucleotidase: CleRT_08090; 5'/3'-nucleotidase: surE.
  Nicotinamide D-ribonucleotide <=> NAD+. ATP + Nicotinamide D-ribonucleotide <=> Diphosphate + NAD+ (R00137, EC 2.7.7.18). Catalysed by nicotinate-nucleotide adenylyltransferase: nadD.
  Nicotinamide D-ribonucleotide <=> Nicotinate D-ribonucleotide. Nicotinamide D-ribonucleotide + H2O <=> Nicotinate D-ribonucleotide + Ammonia (R02322, EC 3.5.1.42). Catalysed by nicotinamide-nucleotide amidase: CleRT_10090.
  Deoxyuridine <=> dUMP. dUMP + H2O <=> Deoxyuridine + Orthophosphate (R02102, EC 3.1.3.5). Catalysed by 5'-nucleotidase: CleRT_08090; 5'/3'-nucleotidase: surE.
  Deoxyuridine <=> Uracil. Deoxyuridine + Orthophosphate <=> Uracil + 2-Deoxy-D-ribose 1-phosphate (R02484, EC 2.4.2.1). Catalysed by purine-nucleoside phosphorylase: xapA.
  beta-D-Fructose 6-phosphate <=> alpha-D-Glucose 6-phosphate. alpha-D-Glucose 6-phosphate <=> beta-D-Fructose 6-phosphate (R02740, EC 5.3.1.9). Catalysed by glucose-6-phosphate isomerase: pgi.
  2-Deoxy-D-ribose 5-phosphate <=> D-Glyceraldehyde 3-phosphate. 2-Deoxy-D-ribose 5-phosphate <=> D-Glyceraldehyde 3-phosphate + Acetaldehyde (R01066, EC 4.1.2.4). Catalysed by deoxyribose-phosphate aldolase: deoC (CleRT_00680).
  3-Oxoacyl-[acyl-carrier protein] <=> (3R)-3-Hydroxyacyl-[acyl-carrier protein]. (3R)-3-Hydroxyacyl-[acyl-carrier protein] + NADP+ <=> 3-Oxoacyl-[acyl-carrier protein] + NADPH + H+ (R02767, EC 1.1.1.100). Catalysed by 3-oxoacyl-[acyl-carrier protein] reductase: fabG.
  (3R)-3-Hydroxyacyl-[acyl-carrier protein] <=> trans-2,3-Dehydroacyl-[acyl-carrier protein]. (3R)-3-Hydroxyacyl-[acyl-carrier protein] <=> trans-2,3-Dehydroacyl-[acyl-carrier protein] + H2O (R10208, EC 4.2.1.59). Catalysed by 3-hydroxyacyl-[acyl-carrier-protein] dehydratase: fabZ.
  UDP-N-acetylmuramoyl-L-alanine <=> UDP-N-acetylmuramoyl-L-alanyl-D-glutamate. ATP + UDP-N-acetylmuramoyl-L-alanine + D-Glutamate <=> ADP + Orthophosphate + UDP-N-acetylmuramoyl-L-alanyl-D-glutamate (R02783, EC 6.3.2.9). Catalysed by UDP-N-acetylmuramoylalanine--D-glutamate ligase: murD (CleRT_14310).
  UDP-N-acetylmuramoyl-L-alanyl-gamma-D-glutamyl-L-lysine <=> UDPMurNAc(oyl-L-Ala-D-gamma-Glu-L-Lys-D-Ala-D-Ala). ATP + UDP-N-acetylmuramoyl-L-alanyl-gamma-D-glutamyl-L-lysine + D-Alanyl-D-alanine <=> ADP + Orthophosphate + UDPMurNAc(oyl-L-Ala-D-gamma-Glu-L-Lys-D-Ala-D-Ala) (R04573, EC 6.3.2.10). Catalysed by UDP-N-acetylmuramoyl-tripeptide--D-alanyl-D-alanine ligase: murF.
  UDPMurNAc(oyl-L-Ala-D-gamma-Glu-L-Lys-D-Ala-D-Ala) <=> MurAc(oyl-L-Ala-D-gamma-Glu-L-Lys-D-Ala-D-Ala)-diphospho-undecaprenol. UDPMurNAc(oyl-L-Ala-D-gamma-Glu-L-Lys-D-Ala-D-Ala) + di-trans,poly-cis-Undecaprenyl phosphate <=> UMP + MurAc(oyl-L-Ala-D-gamma-Glu-L-Lys-D-Ala-D-Ala)-diphospho-undecaprenol (R05629, EC 2.7.8.13). Catalysed by phospho-N-acetylmuramoyl-pentapeptide-transferase: mraY.
  MurAc(oyl-L-Ala-D-gamma-Glu-L-Lys-D-Ala-D-Ala)-diphospho-undecaprenol <=> Undecaprenyl-diphospho-N-acetylmuramoyl-(N-acetylglucosamine)-L-alanyl-gamma-D-glutamyl-L-lysyl-D-alanyl-D-alanine. MurAc(oyl-L-Ala-D-gamma-Glu-L-Lys-D-Ala-D-Ala)-diphospho-undecaprenol + UDP-N-acetyl-alpha-D-glucosamine <=> Undecaprenyl-diphospho-N-acetylmuramoyl-(N-acetylglucosamine)-L-alanyl-gamma-D-glutamyl-L-lysyl-D-alanyl-D-alanine + UDP (R05662, EC 2.4.1.227). Catalysed by UDP-N-acetylglucosamine--N-acetylmuramyl-(pentapeptide) pyrophosphoryl-undecaprenol N-acetylglucosamine transferase: murG.
  XTP <=> Xanthosine 5'-phosphate. XTP + H2O <=> Xanthosine 5'-phosphate + Diphosphate (R02720, EC 3.6.1.66). Catalysed by XTP/dITP diphosphohydrolase: CleRT_15020.
  Pantetheine <=> Pantetheine 4'-phosphate. ATP + Pantetheine <=> ADP + Pantetheine 4'-phosphate (R02971, EC 2.7.1.33). Catalysed by type I pantothenate kinase: coaA.
  UDP-N-acetylmuramoyl-L-alanine <=> UDP-N-acetylmuramate. ATP + UDP-N-acetylmuramate + L-Alanine <=> ADP + Orthophosphate + UDP-N-acetylmuramoyl-L-alanine (R03193, EC 6.3.2.8). Catalysed by UDP-N-acetylmuramate--alanine ligase: murC (CleRT_14280).
  3'-AMP <=> Adenosine. 3'-AMP + H2O <=> Adenosine + Orthophosphate (R01562, EC 3.1.3.6). Catalysed by 5'/3'-nucleotidase: surE.
  3'-UMP <=> Uridine. 3'-UMP + H2O <=> Uridine + Orthophosphate (R01877, EC 3.1.3.6). Catalysed by 5'/3'-nucleotidase: surE.
  Carbamate <=> Carbamoyl phosphate. ATP + Carbamate <=> ADP + Carbamoyl phosphate (R01395, EC 6.3.5.5). Catalysed by carbamoyl-phosphate synthase large subunit: carB; carbamoyl-phosphate synthase small subunit: carA.
  L-Selenocysteine <=> L-Alanine + Hydrogen selenide. L-Selenocysteine + Reduced acceptor <=> Hydrogen selenide + L-Alanine + Acceptor (R03599, EC 4.4.1.16). Catalysed by cysteine desulfurase / selenocysteine lyase: sufS (CleRT_11340).
  Phylloquinone <=> Phylloquinol. Phylloquinone + NADH + H+ <=> Phylloquinol + NAD+ (R03816, EC 1.6.5.2). Catalysed by NAD(P)H dehydrogenase (quinone): wrbA.
  Glutaminyl-tRNA <=> L-Glutamyl-tRNA(Gln). Glutaminyl-tRNA + L-Glutamate + Orthophosphate + ADP <=> L-Glutamyl-tRNA(Gln) + L-Glutamine + ATP + H2O (R03905, EC 6.3.5.7). Catalysed by aspartyl-tRNA(Asn)/glutamyl-tRNA(Gln) amidotransferase subunit A: gatA (CleRT_03490); aspartyl-tRNA(Asn)/glutamyl-tRNA(Gln) amidotransferase subunit B: gatB (CleRT_03480); aspartyl-tRNA(Asn)/glutamyl-tRNA(Gln) amidotransferase subunit C: gatC (CleRT_03500).
  L-Glutamyl-tRNA(Gln) <=> L-Glutamate. ATP + L-Glutamate + tRNA(Gln) <=> AMP + Diphosphate + L-Glutamyl-tRNA(Gln) (R03651, EC 6.1.1.24). Catalysed by nondiscriminating glutamyl-tRNA synthetase: gltX.
  3'-CMP <=> Cytidine. 3'-CMP + H2O <=> Cytidine + Orthophosphate (R02370, EC 3.1.3.6). Catalysed by 5'/3'-nucleotidase: surE.
  L-Selenomethionine <=> Selenomethionyl-tRNA(Met). ATP + L-Selenomethionine + tRNA(Met) <=> AMP + Diphosphate + Selenomethionyl-tRNA(Met) (R04773, EC 6.1.1.10). Catalysed by methionyl-tRNA synthetase: metG (CleRT_02180).
  Guanosine 3'-phosphate <=> Guanosine. Guanosine 3'-phosphate + H2O <=> Guanosine + Orthophosphate (R02148, EC 3.1.3.6). Catalysed by 5'/3'-nucleotidase: surE.
  (S)-2-Aminobutanoate <=> gamma-L-Glutamyl-L-2-aminobutyrate. ATP + L-Glutamate + (S)-2-Aminobutanoate <=> ADP + Orthophosphate + gamma-L-Glutamyl-L-2-aminobutyrate (R10993, EC 6.3.2.2). Catalysed by glutamate---cysteine ligase: gshA.
  gamma-L-Glutamyl-L-2-aminobutyrate <=> Ophthalmate. ATP + gamma-L-Glutamyl-L-2-aminobutyrate + Glycine <=> ADP + Orthophosphate + Ophthalmate (R10994, EC 6.3.2.3). Catalysed by glutathione synthase: gshB.
  Acyl-[acyl-carrier protein] <=> Acyl phosphate. Acyl-[acyl-carrier protein] + Orthophosphate <=> Acyl phosphate + Acyl-carrier protein (R12240, EC 2.3.1.274). Catalysed by phosphate acyltransferase: plsX (CleRT_07150).
  Acyl-[acyl-carrier protein] + Malonyl-[acyl-carrier protein] <=> 3-Oxoacyl-[acyl-carrier protein] + CO2 + Acyl-carrier protein (R02768, EC 2.3.1.179). Catalysed by 3-oxoacyl-[acyl-carrier-protein] synthase II: fabF.

## Other genes on the map
  atpB (CleRT_00330): ATP synthase F0, A subunit [K02108]
  atpF (CleRT_00350): ATP synthase F0, B subunit [K02109]
  atpE (CleRT_00340): ATP synthase F0, C subunit [K02110]
  atpA (CleRT_00370): ATP synthase F1, alpha subunit [K02111; EC 7.1.2.2, 7.2.2.1]
  atpD (CleRT_00390): ATP synthase F1, beta subunit [K02112; EC 7.1.2.2, 7.2.2.1]
  atpH (CleRT_00360): ATP synthase F1, delta subunit [K02113]
  atpC (CleRT_00400): ATP synthase F1, epsilon subunit [K02114]
  atpG (CleRT_00380): ATP synthase F1, gamma subunit [K02115]
  cyoC (CleRT_09570): Cytochrome O ubiquinol oxidase subunit III [K02299]
  cyoD (CleRT_09560): Cytochrome O ubiquinol oxidase subunit IV [K02300]
  rfaF (CleRT_02300): ADP-heptose--LPS heptosyltransferase II [K02843; EC 2.4.99.24]
  CleRT_02330: O-antigen ligase [K02847; EC 2.4.99.26]
  ftsI (CleRT_14350): Division specific D,D-transpeptidase [K03587; EC 3.4.16.4]
  pbpA (CleRT_07680): Cell elongation specific D,D-transpeptidase [K05515; EC 3.4.16.4]
  CleRT_11630: D-alanyl-D-alanine serine-type carboxypeptidase [K07258; EC 3.4.16.4]

## Modules complete in this genome
  Shikimate pathway, phosphoenolpyruvate + erythrose-4P => chorismate (M00022)
  Adenine ribonucleotide biosynthesis, IMP => ADP,ATP (M00049)
  Guanine ribonucleotide biosynthesis, IMP => GDP,GTP (M00050)
  Pyrimidine ribonucleotide biosynthesis, UMP => UDP/UTP,CDP/CTP (M00052)
  Deoxyribonucleotide biosynthesis, ADP/GDP/CDP/UDP => dATP/dGTP/dCTP/dUTP (M00053)
  CMP-KDO biosynthesis, ribulose-5P => CMP-KDO (M00063)
  ADP-LDmanHep biosynthesis, sedoheptulose-7P => ADP-LDmanHep (M00064)
  NADH:quinone oxidoreductase, prokaryotes (M00144)
  Succinate dehydrogenase, prokaryotes (M00149)
  Citrate cycle, first carbon oxidation, oxaloacetate => 2-oxoglutarate (M00010)
  Citrate cycle, second carbon oxidation, 2-oxoglutarate => oxaloacetate (M00011)
  Glycolysis, core module involving three-carbon compounds (M00002)
  PRPP biosynthesis, ribose-5P => PRPP (M00005)
  Glutathione biosynthesis, glutamate => glutathione (M00118)
  Citrate cycle (TCA cycle, Krebs cycle) (M00009)
  Coenzyme A biosynthesis, pantothenate => CoA (M00120)
  Biotin biosynthesis, pimeloyl-ACP/CoA => biotin (M00123)
  Glycine cleavage system (M00621)
  Cytochrome o ubiquinol oxidase (M00417)
  F-type ATPase, prokaryotes and chloroplasts (M00157)
  Fatty acid biosynthesis, initiation (M00082)
  Fatty acid biosynthesis, elongation (M00083)
  Pyruvate oxidation, pyruvate => acetyl-CoA (M00307)
  Phosphatidylethanolamine (PE) biosynthesis, PA => PS => PE (M00093)
  Lipoic acid biosynthesis, plants and bacteria, octanoyl-ACP => dihydrolipoyl-E2/H (M00881)
  Pyrimidine deoxyribonucleotide biosynthesis, UDP => dTTP (M00938)
  Proline degradation, proline => glutamate (M00970)
  UDP-GlcNAc biosynthesis, prokaryotes, Fru-6P => UDP-GlcNAc (M00909)
  UDP-MurNAc biosynthesis, Fru-6P => UDP-MurNAc (M00995)
  UDP-GlcA/GalA biosynthesis, UDP-Glc => UDP-GlcA => UDP-GalA (M00999)
  GDP-Man biosynthesis, Fru-6P => GDP-Man (M01000)

## Related pathways
  Glycolysis / Gluconeogenesis; Citrate cycle (TCA cycle); Pentose phosphate pathway; Pentose and glucuronate interconversions; Fructose and mannose metabolism; Galactose metabolism; Ascorbate and aldarate metabolism; Fatty acid biosynthesis; Ubiquinone and other terpenoid-quinone biosynthesis; Oxidative phosphorylation; Arginine biosynthesis; Purine metabolism; Pyrimidine metabolism; Alanine, aspartate and glutamate metabolism; Glycine, serine and threonine metabolism; Monobactam biosynthesis; Cysteine and methionine metabolism; Valine, leucine and isoleucine degradation; Valine, leucine and isoleucine biosynthesis; Lysine biosynthesis; Lysine degradation; Arginine and proline metabolism; Phenylalanine, tyrosine and tryptophan biosynthesis; Taurine and hypotaurine metabolism; Selenocompound metabolism; D-Amino acid metabolism; Glutathione metabolism; Starch and sucrose metabolism; Amino sugar and nucleotide sugar metabolism; Streptomycin biosynthesis; Lipopolysaccharide biosynthesis; O-Antigen nucleotide sugar biosynthesis; O-Antigen repeat unit biosynthesis; Exopolysaccharide biosynthesis; Peptidoglycan biosynthesis; Teichoic acid biosynthesis; Glycerolipid metabolism; Inositol phosphate metabolism; Glycerophospholipid metabolism; Pyruvate metabolism; Glyoxylate and dicarboxylate metabolism; Propanoate metabolism; Butanoate metabolism; One carbon pool by folate; Methane metabolism; Carbon fixation by Calvin cycle; Other carbon fixation pathways; Thiamine metabolism; Riboflavin metabolism; Vitamin B6 metabolism; Nicotinate and nicotinamide metabolism; Pantothenate and CoA biosynthesis; Biotin metabolism; Lipoic acid metabolism; Folate biosynthesis; Porphyrin metabolism; Terpenoid backbone biosynthesis; Biosynthesis of various plant secondary metabolites
